kaleta_new (LewisLabUCSD/celegans_reconciliation): tyrosinen metabolism
Organism: Caenorhabditis elegans
13 reactions and 13 genes.

1. Tyrosine 3-monooxygenase (R_TYROSINE_3_MONOOXYGENASE_RXN_c), EC 1.14.16.2
   L-tyrosine + Tetrahydrobiopterin + O2 → Tetrahydrobiopterin-4a-carbinolamine + 3,4-Dihydroxy-L-phenylalanine  (cytosol)
   Genes: cat-2 [WBGene00000296]
   Evidence: PMID 19287374
   Note: Synonyms: Tyrosine 3-hydroxylase
proteins: MONOMER909-3958
citations:

2. 3HLYTCL c (R_3HLYTCL_c), EC 4.1.1.28
   H+ + 3,4-Dihydroxy-L-phenylalanine ⇌ CO2 + Dopamine  (cytosol)
   Genes: (bas-1 [WBGene00000239]) or (hdl-1 [WBGene00001839])
   Note: Synonyms: none
proteins: C05D2.4, ZK829.2
citations:

3. 42A12BOOX c (R_42A12BOOX_c), EC 1.4.3.4
   H2O + Dopamine + O2 → Hydrogen peroxide + ammonia + 3,4-dihydroxyphenylacetaldehyde + H+  (cytosol)
   Genes: amx-1 [WBGene00000137]
   Note: Synonyms: none
proteins: R13G10.2
citations:

4. 34DHPLACOX c (R_34DHPLACOX_c), EC 1.2.1.3
   H2O + 3,4-dihydroxyphenylacetaldehyde + NAD+ ⇌ 2 H+ + 3,4-dihydroxyphenylacetate + NADH  (cytosol)
   Genes: (alh-12 [WBGene00000118]) or (alh-2 [WBGene00000108]) or (alh-1 [WBGene00000107])
   Evidence: PMID 15996007
   Note: Synonyms: none
proteins: Y69F12A.2, K04F1.15, MONOMER909-2989
citations:

5. 34DHPHAMT c (R_34DHPHAMT_c), EC 2.1.1.6
   3,4-dihydroxyphenylacetate + S-Adenosyl-L-methionine → H+ + homovanillate + S-Adenosyl-L-homocysteine  (cytosol)
   Note: Synonyms: none
citations:

6. RXN909 19 c (R_RXN909_19_c), EC 1.14.18.1
   2 3,4-Dihydroxy-L-phenylalanine + O2 → 2 H2O + 2 Dopaquinone  (cytosol)
   Genes: tyr-4 [WBGene00016419]
   Note: Synonyms: none
proteins: C34G6.2
citations:

7. RXN 11369 c (R_RXN_11369_c)
   Dopaquinone + leucodopachrome → L-dopachrome + 3,4-Dihydroxy-L-phenylalanine  (cytosol)
   Note: Synonyms: none
Spontaneous reaction
citations:

8. Monophenol monooxygenase (R_MONOPHENOL_MONOOXYGENASE_RXN_c), EC 1.14.18.1
   L-tyrosine + O2 ⇌ H2O + Dopaquinone  (cytosol)
   Genes: tyr-4 [WBGene00016419]
   Note: Synonyms: Cresolase, Monophenol oxidase, Phenolase, Tyrosinase
proteins: C34G6.2
citations:

9. DOPAQNISO1 c (R_DOPAQNISO1_c)
   Dopaquinone → H+ + leucodopachrome  (cytosol)
   Note: Synonyms: none
Spontaneous reaction
citations:

10. Tyrosine aminotransferase (R_TYRTA_c), EC 2.6.1.5
   2-Oxoglutarate + L-tyrosine ⇌ L-glutamate + 3-(4-Hydroxyphenyl)pyruvate  (cytosol)
   Genes: (tat-1 [WBGene00013034]) or (tat-2 [WBGene00019166]) or (tatn-1 [WBGene00009628])
   Evidence: PMID 15338614, 17850180
   Note: Synonyms: Tyrosine transaminase
proteins: MONOMER909-2536, MONOMER909-2298, F42D1.2
citations:

11. 4-hydroxyphenylpyruvate dioxygenase (R_34HPPOR_c), EC 1.13.11.27
   O2 + 3-(4-Hydroxyphenyl)pyruvate → CO2 + Homogentisate  (cytosol)
   Genes: (C31H2.4 [WBGene00016294]) or (hpd-1 [WBGene00001993])
   Note: Synonyms: p-hydroxyphenylpyruvate oxidase, 4-hydroxyphenylpyruvate hydroxylase, p-Hydroxyphenylpyruvate dioxygenase
proteins: C31H2.4, T21C12.2
citations:

12. Tyrosine aminotransferase (R_TYRTA_m), EC 2.6.1.5
   2-Oxoglutarate + L-tyrosine ⇌ L-glutamate + 3-(4-Hydroxyphenyl)pyruvate  (mitochondrion)
   Genes: tatn-1 [WBGene00009628]
   Evidence: PMID 15338614, 17850180
   Note: Synonyms: Tyrosine transaminase
proteins: F42D1.2
citations:

13. 4-hydroxyphenylpyruvate dioxygenase (R_34HPPOR_n), EC 1.13.11.27
   O2 + 3-(4-Hydroxyphenyl)pyruvate → CO2 + Homogentisate  (nucleus)
   Genes: C31H2.4 [WBGene00016294]
   Note: Synonyms: p-hydroxyphenylpyruvate oxidase, 4-hydroxyphenylpyruvate hydroxylase, p-Hydroxyphenylpyruvate dioxygenase
proteins: C31H2.4
citations: